pyruvate fermentation to (R)-acetoin I in an organism or community that the file does not name
Subsystem of filtered-Reactions.tbl (DriesClose/Validation-PaRMMoSaHN), a genome-scale metabolic model of an organism or community that the file does not name. It holds 8 reactions and 4 genes.

- NAD + (-)-acetoin ⇌ H+ + NADH + DTYL in the cytosol. (R)-Acetoin:NAD+ oxidoreductase (EC 1.1.1.303), encoded by HFBJIN_07930.
- H+ + 2 Pyruvate → CO2 + ALCTT in the cytosol. pyruvate:pyruvate acetaldehydetransferase (decarboxylating) (EC 2.2.1.6, 4.1.3.18), encoded by HFBJIN_01280 or HFBJIN_13655 or HFBJIN_14845. KEGG R00006; MetaNetX MNXR106335.
- ALCTT + TPP ⇌ Pyruvate + 2-Hydroxyethyl-ThPP in the cytosol. 2-Acetolactate pyruvate-lyase (carboxylating) (EC 2.2.1.6, 4.1.3.18), encoded by HFBJIN_01280 or HFBJIN_13655 or HFBJIN_14845. KEGG R03050; MetaNetX MNXR107912.
- H+ + Pyruvate + TPP → CO2 + 2-Hydroxyethyl-ThPP in the cytosol. pyruvate:thiamin diphosphate acetaldehydetransferase (decarboxylating) (EC 2.2.1.6, 4.1.3.18), encoded by HFBJIN_01280 or HFBJIN_13655 or HFBJIN_14845. KEGG R00014; MetaNetX MNXR102428.
- 2-Hydroxyethyl-ThPP + 2-Oxobutyrate ⇌ TPP + 2-Aceto-2-hydroxybutanoate in the cytosol. (S)-2-Aceto-2-hydroxybutanoate pyruvate-lyase (carboxylating) (EC 2.2.1.6, 4.1.3.18), encoded by HFBJIN_01280 or HFBJIN_13655 or HFBJIN_14845.
- TPP + (2S)-2-hydroxy-2-methyl-3-oxobutanoate ⇌ Pyruvate + 2-Hydroxyethyl-ThPP in the cytosol. (S)-2-Acetolactate pyruvate-lyase (carboxylating) (EC 2.2.1.6, 4.1.3.18), encoded by HFBJIN_01280 or HFBJIN_13655 or HFBJIN_14845.
- H+ + Pyruvate + 2-Oxobutyrate → CO2 + 2-Aceto-2-hydroxybutanoate in the cytosol. pyruvate:2-oxobutanoate acetaldehydetransferase (decarboxylating) (EC 2.2.1.6, 4.1.3.18), encoded by HFBJIN_01280 or HFBJIN_13655 or HFBJIN_14845.
- H+ + 2 Pyruvate → CO2 + (2S)-2-hydroxy-2-methyl-3-oxobutanoate in the cytosol. pyruvate:pyruvate acetaldehydetransferase (decarboxylating) (EC 2.2.1.6, 4.1.3.18), encoded by HFBJIN_01280 or HFBJIN_13655 or HFBJIN_14845.

Genes: HFBJIN_01280, HFBJIN_13655, HFBJIN_14845, HFBJIN_07930